Histidine metabolism in Blautia obeum ATCC 29174
Subsystem of EMBL GEMs Blautia obeum ATCC 29174, a genome-scale metabolic model of Blautia obeum ATCC 29174. It holds 10 reactions and 12 genes.
The model file names no subsystems; reactions are grouped by the subsystem or pathway that their identifiers have in BiGG, VMH, KEGG or MetaCyc, so a group may be only a fragment of its pathway.

- Allantoate + H2O <-> (-)-Ureidoglycolate + Urea in the cytosol. Allantoate amidinohydrolase  reversible (EC 3.5.3.4), encoded by NQ503_RS16555.
- 1-(5-Phosphoribosyl)-5-[(5-phosphoribosylamino)methylideneamino]imidazole-4-carboxamide <-> 5-[(5-phospho-1-deoxyribulos-1-ylamino)methylideneamino]-1-(5-phosphoribosyl)imidazole-4-carboxamide in the cytosol. 1-(5-phosphoribosyl)-5-[(5-phosphoribosylamino)methylideneamino)imidazole-4-carboxamide isomerase (EC 5.3.1.16), encoded by hisA or dusB.
- L-Glutamine + 5-[(5-phospho-1-deoxyribulos-1-ylamino)methylideneamino]-1-(5-phosphoribosyl)imidazole-4-carboxamide -> 5-Amino-1-(5-Phospho-D-ribosyl)imidazole-4-carboxamide + D-erythro-1-(Imidazol-4-yl)glycerol 3-phosphate + L-Glutamate + H+ in the cytosol. Imidazole-glycerol-3-phosphate synthase (EC 4.1.3.-), encoded by hisH.
- D-erythro-1-(Imidazol-4-yl)glycerol 3-phosphate -> H2O + 3-(Imidazol-4-yl)-2-oxopropyl phosphate in the cytosol. Imidazoleglycerol-phosphate dehydratase (EC 4.2.1.19), encoded by hisB.
- L-Glutamate + 3-(Imidazol-4-yl)-2-oxopropyl phosphate -> 2-Oxoglutarate + L-Histidinol phosphate in the cytosol. Histidinol-phosphate transaminase (EC 2.6.1.9), encoded by hisC.
- H2O + L-Histidinol phosphate -> L-Histidinol + Phosphate in the cytosol. Histidinol-phosphatase (EC 3.1.3.15), encoded by NQ503_RS04845.
- H2O + L-Histidinol + 2 NAD+ -> 3 H+ + L-Histidine + 2 NADH in the cytosol. Histidinol dehydrogenase (EC 1.1.1.23), encoded by hisD.
- ATP + Alpha-D-Ribose 5-phosphate <-> AMP + H+ + 5-Phospho-alpha-D-ribose 1-diphosphate in the cytosol. Phosphoribosylpyrophosphate synthetase (EC 2.7.6.1), encoded by NQ503_RS02285 or NQ503_RS07535.
- ATP + 5-Phospho-alpha-D-ribose 1-diphosphate -> Diphosphate + 1-(5-Phosphoribosyl)-ATP in the cytosol. ATP phosphoribosyltransferase (EC 2.4.2.17), encoded by hisG.
- H2O + 1-(5-Phosphoribosyl)-ATP -> H+ + Diphosphate + 1-(5-Phosphoribosyl)-AMP in the cytosol. Phosphoribosyl-ATP pyrophosphatase (EC 3.6.1.31), encoded by hisIE.